Genome-scale model of Yarrowia lipolytica W29 (yhong075-sketch/iyali26_gem): Thioredoxin
Organism: Yarrowia lipolytica
3 reactions and 5 genes.

reaction | equation | compartment | EC | gene rule | PMID
R402: hydrogen peroxide reductase (thioredoxin) | hydrogen peroxide + TRX1 => 2 H2O + TRX1-disulphide | cytoplasm | 1.11.1.24 | YALI1_B19932g and YALI1_F02309g | -
R403: hydrogen peroxide reductase (thioredoxin) | hydrogen peroxide + TRX1 => 2 H2O + TRX1-disulphide | mitochondria | 1.11.1.16, 1.11.1.15 | (YALI1_F11583g and YALI1_F02309g) or YALI1_E27791g | -
R404: hydrogen peroxide reductase (thioredoxin) | hydrogen peroxide + TRX1 => 2 H2O + TRX1-disulphide | peroxisome | 1.11.1.16, 1.11.1.15 | COBRAProtein432 and YALI1_F02309g | -